One subsystem of Path2Models BMID000000140287, a genome-scale metabolic model of Saccharomonospora viridis (strain ATCC 15386 / DSM 43017 / JCM 3036 / NBRC 12207 / P101): 7 reactions and 6 genes.
The model assigns no subsystems; reactions are grouped by the KEGG pathway of their KEGG reaction, so a group may be only a fragment of its pathway. Arrows are two-way because the pipeline did not curate directions.

1. R07858
   Isorenieratene <-> beta-Isorenieratene  (intracellular)
   Genes: Svir_26460
   KEGG R07858

2. R07857
   all-trans-beta-carotene <-> beta-Isorenieratene  (intracellular)
   Genes: Svir_26460
   KEGG R07857

3. R07541
   gamma-carotene <-> Chlorobactene  (intracellular)
   Genes: Svir_26460
   KEGG R07541

4. Geranylgeranyl-diphosphate:geranylgeranyl-diphosphate geranylgeranyltransferase, EC 2.5.1.32, 2.5.1.99
   2 Geranylgeranyl diphosphate <-> diphosphate(3-) + (1R,2R,3R)-prephytoene diphosphate  (intracellular)
   Genes: Svir_23110 or Svir_26420
   KEGG R02065

5. prephytoene diphosphate:geranylgeranyl-diphosphate geranylgeranyltransferase, EC 2.5.1.32
   diphosphate(3-) + 15-cis-phytoene <-> (1R,2R,3R)-prephytoene diphosphate  (intracellular)
   Genes: Svir_23110 or Svir_26420 or MetaCyc_GHAV_2629_MONOMER
   KEGG R04218

6. prephytoene diphosphate:geranylgeranyl-diphosphate geranylgeranyltransferase, EC 2.5.1.32, 2.5.1.99
   diphosphate(3-) + all-trans-phytoene <-> (1R,2R,3R)-prephytoene diphosphate  (intracellular)
   Genes: Svir_23110 or Svir_26420 or MetaCyc_GHAV_2629_MONOMER
   KEGG R07270

7. farnesyl-diphosphate:farnesyl-diphosphate farnesyltransferase, EC 2.5.1.-, 2.5.1.103, 2.5.1.21, 2.5.1.96
   2 Farnesyl diphosphate <-> diphosphate(3-) + presqualene diphosphate  (intracellular)
   Genes: MetaCyc_GHAV_2298_MONOMER or MetaCyc_GHAV_2299_MONOMER
   KEGG R00702

Subsystem: Carotenoid biosynthesis